AGORA2 Lactobacillus oris F0423: Reactions with no subsystem
Organism: Lactobacillus oris F0423
1 reaction.

- 0.0079397 10-Formyltetrahydrofolate + 0.0079397 2-Demethylmenaquinone 8 + 0.0079397 5-Methyltetrahydrofolate + 0.0079397 acyl carrier protein + 0.0018061 Peptidoglycan polymer (n subunits) + 0.0079397 Adenosylcobalamin + 0.0018061 Anteisoheptadecanoyllipoteichoic acid (n=24), linked, unsubstituted + 0.0018061 Anteisoheptadecanoyllipoteichoic acid (n=24), linked, N-acetyl-D-glucosamine + 0.0018061 Anteisoheptadecanoyllipoteichoic acid (n=24), linked, D-alanine substituted + 0.0018061 Anteisoheptadecanoyllipoteichoic acid (n=24), linked, glucose substituted + 0.26756 L-alanine + 0.0079397 S-Adenosyl-L-methionine + 0.1934 L-arginine + 0.14833 L-asparagine + 0.14833 L-aspartate + 41.2914 ATP + 0.0079397 calcium(2+) + 0.0079397 Chloride + 0.0085871 cardiolipin (tetraoctadecanoyl, n-C18:0) + 0.0085871 cardiolipin (14-methyl-hexadecanoyl, anteiso-C17) + 0.0085871 cardiolipin (15-methyl-hexadecanoyl, iso-C17) + 0.0079397 CoA + 0.0079397 Co2+ + 0.026124 CTP + 0.0079397 Cu2+ + 0.056954 L-cysteine + 0.013511 dATP + 0.013363 dCTP + 0.013363 dGTP + DNA replication + 0.013511 dTTP + 0.0079397 FAD + 0.0079397 Fe2+ + 0.0079397 Fe3+ + 0.26101 L-glutamine + 0.26101 L-glutamate + 0.40933 Glycine + 0.0018061 glycerol teichoic acid (n=45), linked, unsubstituted + 0.0018061 glycerol teichoic acid (n=45), linked, D-ala substituted + 0.0018061 glycerol teichoic acid (n=45), linked, glucose substituted + 0.0079397 Reduced glutathione + 0.042403 GTP + 41.257 H+ + 0.081948 L-histidine + 0.0018061 Isoheptadecanoyllipoteichoic acid (n=24), linked, unsubstituted + 0.0018061 Isoheptadecanoyllipoteichoic acid (n=24), linked, N-acetyl-D-glucosamine + 0.0018061 Isoheptadecanoyllipoteichoic acid (n=24), linked, D-alanine substituted + 0.0018061 Isoheptadecanoyllipoteichoic acid (n=24), linked, glucose substituted + 0.27043 L-isoleucine + 0.0079397 potassium + 0.34746 L-leucine + 0.3237 L-lysine + 0.1135 L-methionine + 0.0079397 magnesium + 0.0079397 Mn2+ + 0.0079397 Menaquinone 8 + 0.0079397 NAD+ + 0.0079397 NADP+ + 0.0085871 phosphatidylethanolamine (dioctadecanoyl, n-C18:0) + 0.0085871 Phosphatidylethanolamine (14-methyl-hexadecanoyl, anteiso-C17) + 0.0085871 Phosphatidylethanolamine (15-methyl-hexadecanoyl, iso-C17) + 0.0085871 Phosphatidylglycerol (dioctadecanoyl, n-C18:0) + 0.0085871 Phosphatidylglycerol (14-methyl-hexadecanoyl, anteiso-C17) + 0.0085871 Phosphatidylglycerol (15-methyl-hexadecanoyl, iso-C17) + 0.17619 L-phenylalanine + 0.0079397 Protoheme + 0.16103 L-proline + Protein biosynthesis + 0.0079397 Putrescine + 0.0079397 Pyridoxal 5-phosphate + 0.0079397 Ubiquinone-8 + 0.0079397 Riboflavin + RNA transcription + 0.21675 L-serine + 0.0079397 Siroheme + 0.0079397 sulfate + 0.0079397 Spermidine + 0.0018061 Stearoyllipoteichoic acid (n=24), linked, unsubstituted + 0.0018061 Stearoyllipoteichoic acid (n=24), linked, N-acetyl-D-glucosamine + 0.0018061 Stearoyllipoteichoic acid (n=24), linked, D-alanine substituted + 0.0018061 Stearoyllipoteichoic acid (n=24), linked, glucose substituted + 0.0018061 minor teichoic acid (acetylgalactosamine glucose phosphate, n=30) + 0.0079397 5,6,7,8-Tetrahydrofolate + 0.0079397 Thiamine diphosphate + 0.18684 L-threonine + 0.054496 L-tryptophan + 0.11104 L-tyrosine + 0.0018061 Undecaprenyl diphosphate + 0.028225 UTP + 0.30772 L-valine + 0.0079397 Zinc → 0.0072242 Peptidoglycan polymer (n-1 subunits) + 41.257 ADP + 0.0079397 apoprotein + Produced biomass + 0.0079397 Cobinamide + 0.0079397 5,6-Dimethylbenzimidazole + 45.354 H2O + 41.2491 phosphate + 0.18489 Diphosphate in the cytoplasm. biomass204, no gene assigned.